L_rhamnosus_GG (BioSystemsUM/lab_models): Glyoxylate and dicarboxylate metabolism
Organism: an organism or community that the file does not name
3 reactions and 4 genes.
The model file names no subsystems; reactions are grouped by the subsystem or pathway that their identifiers have in BiGG, VMH, KEGG or MetaCyc, so a group may be only a fragment of its pathway.

1. D-Fructose 1-phosphate D-glyceraldehyde-3-phosphate-lyase (FBA4), EC 4.1.2.19
   D-Xylulose 1-phosphate ⇌ Dihydroxyacetone phosphate + Glycolaldehyde  (cytoplasm)
   Genes: LG02241 [LGG_02241] or LG01147 [LGG_01147]

2. (S)-2-hydroxy-acid oxidase (GLYCTO1p), EC 1.1.3.15
   Glycolate + O2 → Glyoxylate + Hydrogen peroxide  (cytoplasm)
   Genes: LG02329 [LGG_02329]

3. 2-dehydro-3-deoxy-phosphogluconate aldolase (DDPGA), EC 4.1.3.16, 4.1.3.42
   4 Hydroxy 2 oxoglutarate ⇌ Glyoxylate + Pyruvate  (cytoplasm)
   Genes: LG00052 [LGG_00052]